# Cardiolipin Biosynthesis CL(18:1(9Z)/18:1(9Z)/18:2(9Z,12Z)/22:1(13Z)) (SMP0081543, PW082559)

Organism: Arabidopsis thaliana
Category: Metabolite Pathway / Metabolic

## Steps
1. NADH + Dihydroxyacetone phosphate + Hydrogen Ion => NAD + Glycerol 3-phosphate; enzyme: Glycerol-3-phosphate dehydrogenase [NAD(+)], chloroplastic (DHAPRD)
2. Oleoyl-CoA + Glycerol 3-phosphate => Coenzyme A + LPA(18:1(9Z)/0:0); enzyme: glycerol-3-phosphate acyltransferase 1 (GPAT1)
3. LPA(18:1(9Z)/0:0) + Oleoyl-CoA => Coenzyme A + PA(18:1(9Z)/18:1(9Z)); enzyme: 1-acyl-sn-glycerol-3-phosphate acyltransferase 3 (LPAT3)
4. Transport: PA(18:1(9Z)/18:1(9Z)) [Mitochondrial Outer Membrane] => PA(18:1(9Z)/18:1(9Z)) [Mitochondrial Inner Membrane]
5. Cytidine triphosphate + PA(18:1(9Z)/18:1(9Z)) => CDP-DG(18:1(9Z)/18:1(9Z)) + Pyrophosphate; enzyme: Phosphatidate cytidylyltransferase 1 (CDS1); EC 2.7.7.41
6. CDP-DG(18:1(9Z)/18:1(9Z)) + Glycerol 3-phosphate => Cytidine monophosphate + PGP(18:1(9Z)/18:1(9Z)); enzyme: CDP-diacylglycerol--glycerol-3-phosphate 3-phosphatidyltransferase 1, chloroplastic (PGP1); EC 2.7.8.5
7. Water + PGP(18:1(9Z)/18:1(9Z)) => PG(18:1(9Z)/18:1(9Z)) + Phosphate; enzyme: Putative dual specificity protein phosphatase DSP8 (AT2G35680)
8. PG(18:1(9Z)/18:1(9Z)) + CDP-DG(18:2(9Z,12Z)/22:1(13Z)) => Cytidine monophosphate + CL(18:1(9Z)/18:1(9Z)/18:2(9Z,12Z)/22:1(13Z)); enzyme: Cardiolipin synthase (CMP-forming), mitochondrial (CLS)

## Linked pathways
Glycolysis via Dihydroxyacetone phosphate

## Proteins
Cardiolipin synthase (CMP-forming), mitochondrial (CLS, Q93YW7); Phosphatidate cytidylyltransferase 1 (CDS1, O04928); 1-acyl-sn-glycerol-3-phosphate acyltransferase 3 (LPAT3, Q9SYC8); Putative dual specificity protein phosphatase DSP8 (AT2G35680, Q9ZQP1); glycerol-3-phosphate acyltransferase 1 (GPAT1, Q9SHJ5); CDP-diacylglycerol--glycerol-3-phosphate 3-phosphatidyltransferase 1, chloroplastic (PGP1, O80952); Glycerol-3-phosphate dehydrogenase [NAD(+)] 1, chloroplastic (DHAPRD, Q9SCX9)

## Metabolites
CDP-DG(18:1(9Z)/18:1(9Z)); CDP-DG(18:2(9Z,12Z)/22:1(13Z)); CL(18:1(9Z)/18:1(9Z)/18:2(9Z,12Z)/22:1(13Z)); Coenzyme A; Cytidine monophosphate; Cytidine triphosphate; Dihydroxyacetone phosphate; Glycerol 3-phosphate; Hydrogen Ion; LPA(18:1(9Z)/0:0); NAD; NADH; Oleoyl-CoA; PA(18:1(9Z)/18:1(9Z)); PG(18:1(9Z)/18:1(9Z)); PGP(18:1(9Z)/18:1(9Z)); Phosphate; Pyrophosphate; Water

## Summary
Cardiolipin (CL) is an important component of the inner mitochondrial membrane, and it is essential for the optimal function of numerous enzymes that are involved in mitochondrial energy metabolism (Wikipedia). Cardiolipin biosynthesis occurs mainly in the mitochondria. All membrane-localized enzymes are coloured dark green in the image. First, dihydroxyacetone phosphate (or glycerone phosphate) from glycolysis is used by the chloroplastic enzyme glycerol-3-phosphate dehydrogenase [NAD(+)] to synthesize sn-glycerol 3-phosphate. Second, the mitochondrial enzyme glycerol-3-phosphate acyltransferase esterifies an acyl-group to the sn-1 position of sn-glycerol 3-phosphate to form 1-acyl-sn-glycerol 3-phosphate (lysophosphatidic acid or LPA). Third, the enzyme 1-acyl-sn-glycerol-3-phosphate acyltransferase converts LPA into phosphatidic acid (PA or 1,2-diacyl-sn-glycerol 3-phosphate) by esterifying an acyl-group to the sn-2 position of the glycerol backbone. PA is then transferred to the inner mitochondrial membrane to continue cardiolipin synthesis. Fourth, magnesium-dependent phosphatidate cytidylyltransferase catalyzes the conversion of PA into CDP-diacylglycerol. Fifth, CDP-diacylglycerol--glycerol-3-phosphate 3-phosphatidyltransferase synthesizes phosphatidylglycerophosphate (PGP). Sixth, phosphatidylglycerophosphatase and protein-tyrosine phosphatase dephosphorylates PGP to form phosphatidylglycerol (PG). Last, cardiolipin synthase catalyzes the synthesis of cardiolipin by transferring a phosphatidyl group from a second CDP-diacylglycerol to PG. It requires a divalent metal cation cofactor.

## References
PMID 22409430, PMID 22303259, PMID 9628582, PMID 27862469, PMID 14593172, PMID 12897259, PMID 11130712, PMID 14993207, PMID 9085581, PMID 12068104, PMID 10617197